Model Exported from COBRA Toolbox (emilpaulitz/PCM): Ascorbate and aldarate metabolism
Organism: an organism or community that the file does not name
9 reactions and 2 genes.

reaction | equation | compartment | EC | gene rule | PMID
R00286: UDP-glucose:NAD+ 6-oxidoreductase | H2O, water + UDP-Glucose + 2 NAD+ => 2 NADH + UDP-glucuronate | chloroplast | - | - | -
R01385: UDP-glucuronate 4-epimerase | UDP-glucuronate => UDP-D-galacturonate | chloroplast | - | - | -
R01385_REV: UDP-glucuronate 4-epimerase (reversible) | UDP-D-galacturonate => UDP-glucuronate | chloroplast | - | - | -
R02634_EXP_1: UTP:1-phospho-alpha-D-galacturonate uridylyltransferase; | Diphosphate, Pyrophosphate + UDP-D-galacturonate => Uridine triphosphate + H+, proton + 1-Phospho-alpha-D-galacturonate | chloroplast | - | ATSus_1_3G29750 | -
R02634_REV_EXP_1: UTP:1-phospho-alpha-D-galacturonate uridylyltransferase; (reversible) | Uridine triphosphate + H+, proton + 1-Phospho-alpha-D-galacturonate => Diphosphate, Pyrophosphate + UDP-D-galacturonate | chloroplast | - | ATSus_1_3G29750 | -
R02634_EXP_2: UTP:1-phospho-alpha-D-galacturonate uridylyltransferase; | Diphosphate, Pyrophosphate + UDP-D-galacturonate => Uridine triphosphate + H+, proton + 1-Phospho-alpha-D-galacturonate | chloroplast | - | ATSus_1_3G51690 | -
R02634_REV_EXP_2: UTP:1-phospho-alpha-D-galacturonate uridylyltransferase; (reversible) | Uridine triphosphate + H+, proton + 1-Phospho-alpha-D-galacturonate => Diphosphate, Pyrophosphate + UDP-D-galacturonate | chloroplast | - | ATSus_1_3G51690 | -
R01476: ATP:D-glucuronate 1-phosphotransferase | Adenosine 5-triphosphate + H+, proton + D-Glucuronate => Adenosine 5-diphosphate + D-Glucuronate 1-phosphate | chloroplast | - | - | -
R07678: GDP-beta-L-galactose:hexose 1-phosphate guanylyltransferase | D-Mannose 1-phosphate + GDP-L-galactose => GDP-mannose + beta-L-Galactose 1-phosphate | chloroplast | - | - | -

Genes: ATSus_1_3G29750, ATSus_1_3G51690